Biosynthesis of amino acids - Mycolicibacterium chubuense
KEGG pathway mcb01230
Organism: Mycolicibacterium chubuense (Prokaryotes > Bacteria > Actinomycetota > Mycolicibacterium)
Genes are placed on KEGG's reference pathway by orthology. The organism may not use every step.
Class: Pathway map

[Valine/isoleucine biosynthesis, pyruvate => valine / 2-oxobutanoate => isoleucine (module M00019, complete in this genome)]
Step 1: Pyruvate => (S)-2-Acetolactate. (S)-2-Acetolactate + CO2 <=> 2 Pyruvate (R00226, EC 2.2.1.6). Catalysed by acetolactate synthase I/II/III large subunit: Mycch_0978, Mycch_1839, Mycch_4335, Mycch_4573; acetolactate synthase I/III small subunit: Mycch_1840.
Step 2: (S)-2-Acetolactate <=> 3-Hydroxy-3-methyl-2-oxobutanoic acid (R05071, EC 1.1.1.86). Catalysed by ketol-acid reductoisomerase: Mycch_1841.
Step 3: 3-Hydroxy-3-methyl-2-oxobutanoic acid => (R)-2,3-Dihydroxy-3-methylbutanoate. (R)-2,3-Dihydroxy-3-methylbutanoate + NADP+ <=> 3-Hydroxy-3-methyl-2-oxobutanoic acid + NADPH + H+ (R04440, EC 1.1.1.86). Catalysed by ketol-acid reductoisomerase: Mycch_1841.
  Alternative to steps 2-3: (S)-2-Acetolactate => (R)-2,3-Dihydroxy-3-methylbutanoate. (R)-2,3-Dihydroxy-3-methylbutanoate + NADP+ <=> (S)-2-Acetolactate + NADPH + H+ (R04439, EC 1.1.1.86). Catalysed by ketol-acid reductoisomerase: Mycch_1841.
Step 4: (R)-2,3-Dihydroxy-3-methylbutanoate => 3-Methyl-2-oxobutanoic acid. (R)-2,3-Dihydroxy-3-methylbutanoate <=> 3-Methyl-2-oxobutanoic acid + H2O (R04441, EC 4.2.1.9). Catalysed by dihydroxy-acid dehydratase: Mycch_0158.
Step 5: 3-Methyl-2-oxobutanoic acid <=> L-Valine. L-Valine + 2-Oxoglutarate <=> 3-Methyl-2-oxobutanoic acid + L-Glutamate (R01214, EC 2.6.1.42). Catalysed by branched-chain amino acid aminotransferase: Mycch_3213, Mycch_3920.
Step 6: New starting compound: 2-Oxobutanoate => (S)-2-Aceto-2-hydroxybutanoate. Pyruvate + 2-Oxobutanoate <=> (S)-2-Aceto-2-hydroxybutanoate + CO2 (R08648, EC 2.2.1.6). Catalysed by acetolactate synthase I/II/III large subunit: Mycch_0978, Mycch_1839, Mycch_4335, Mycch_4573; acetolactate synthase I/III small subunit: Mycch_1840.
Step 7: (S)-2-Aceto-2-hydroxybutanoate <=> (R)-3-Hydroxy-3-methyl-2-oxopentanoate (R05069, EC 1.1.1.86). Catalysed by ketol-acid reductoisomerase: Mycch_1841.
Step 8: (R)-3-Hydroxy-3-methyl-2-oxopentanoate => (R)-2,3-Dihydroxy-3-methylpentanoate. (R)-2,3-Dihydroxy-3-methylpentanoate + NADP+ <=> (R)-3-Hydroxy-3-methyl-2-oxopentanoate + NADPH + H+ (R05068, EC 1.1.1.86). Catalysed by ketol-acid reductoisomerase: Mycch_1841.
Step 9: (R)-2,3-Dihydroxy-3-methylpentanoate => (S)-3-Methyl-2-oxopentanoic acid. (R)-2,3-Dihydroxy-3-methylpentanoate <=> (S)-3-Methyl-2-oxopentanoic acid + H2O (R05070, EC 4.2.1.9). Catalysed by dihydroxy-acid dehydratase: Mycch_0158.
Step 10: (S)-3-Methyl-2-oxopentanoic acid <=> L-Isoleucine. L-Isoleucine + 2-Oxoglutarate <=> (S)-3-Methyl-2-oxopentanoic acid + L-Glutamate (R02199, EC 2.6.1.42). Catalysed by branched-chain amino acid aminotransferase: Mycch_3213, Mycch_3920.

[Lysine biosynthesis, succinyl-DAP pathway, aspartate => lysine (module M00016, complete in this genome)]
Step 1: L-Aspartate => 4-Phospho-L-aspartate. ATP + L-Aspartate <=> ADP + 4-Phospho-L-aspartate (R00480, EC 2.7.2.4). Catalysed by aspartate kinase: Mycch_4838.
Step 2: 4-Phospho-L-aspartate => L-Aspartate 4-semialdehyde. L-Aspartate 4-semialdehyde + Orthophosphate + NADP+ <=> 4-Phospho-L-aspartate + NADPH + H+ (R02291, EC 1.2.1.11). Catalysed by aspartate-semialdehyde dehydrogenase: Mycch_4837.
Step 3: L-Aspartate 4-semialdehyde => (2S,4S)-4-Hydroxy-2,3,4,5-tetrahydrodipicolinate. L-Aspartate 4-semialdehyde + Pyruvate <=> (2S,4S)-4-Hydroxy-2,3,4,5-tetrahydrodipicolinate + H2O (R10147, EC 4.3.3.7). Catalysed by 4-hydroxy-tetrahydrodipicolinate synthase: Mycch_1736, Mycch_2085.
Step 4: (2S,4S)-4-Hydroxy-2,3,4,5-tetrahydrodipicolinate => 2,3,4,5-Tetrahydrodipicolinate. 2,3,4,5-Tetrahydrodipicolinate + NAD+ + H2O <=> (2S,4S)-4-Hydroxy-2,3,4,5-tetrahydrodipicolinate + NADH + H+ (R04198, EC 1.17.1.8). Catalysed by 4-hydroxy-tetrahydrodipicolinate reductase: Mycch_2075, Mycch_3302. Alternatively: 2,3,4,5-Tetrahydrodipicolinate + NADP+ + H2O <=> (2S,4S)-4-Hydroxy-2,3,4,5-tetrahydrodipicolinate + NADPH + H+ (R04199, EC 1.17.1.8). Catalysed by 4-hydroxy-tetrahydrodipicolinate reductase: Mycch_2075, Mycch_3302.
Step 5: 2,3,4,5-Tetrahydrodipicolinate => N-Succinyl-2-L-amino-6-oxoheptanedioate. Succinyl-CoA + 2,3,4,5-Tetrahydrodipicolinate + H2O <=> CoA + N-Succinyl-2-L-amino-6-oxoheptanedioate (R04365, EC 2.3.1.117). Catalysed by 2,3,4,5-tetrahydropyridine-2,6-dicarboxylate N-succinyltransferase: Mycch_3923.
Step 6: N-Succinyl-2-L-amino-6-oxoheptanedioate => N-Succinyl-LL-2,6-diaminoheptanedioate. N-Succinyl-LL-2,6-diaminoheptanedioate + 2-Oxoglutarate <=> N-Succinyl-2-L-amino-6-oxoheptanedioate + L-Glutamate (R04475, EC 2.6.1.17). Catalysed by acetylornithine/N-succinyldiaminopimelate aminotransferase: Mycch_2612; N-succinyldiaminopimelate aminotransferase: Mycch_4436.
Step 7: N-Succinyl-LL-2,6-diaminoheptanedioate => LL-2,6-Diaminoheptanedioate. N-Succinyl-LL-2,6-diaminoheptanedioate + H2O <=> Succinate + LL-2,6-Diaminoheptanedioate (R02734, EC 3.5.1.18). Catalysed by succinyl-diaminopimelate desuccinylase: Mycch_3919.
Step 8: LL-2,6-Diaminoheptanedioate <=> meso-2,6-Diaminoheptanedioate (R02735, EC 5.1.1.7). Catalysed by diaminopimelate epimerase: Mycch_2133.
Step 9: meso-2,6-Diaminoheptanedioate => L-Lysine. meso-2,6-Diaminoheptanedioate <=> L-Lysine + CO2 (R00451, EC 4.1.1.20). Catalysed by diaminopimelate decarboxylase: Mycch_3790.

[Histidine biosynthesis, PRPP => histidine (module M00026, complete in this genome)]
Step 1: 5-Phospho-alpha-D-ribose 1-diphosphate => 1-(5-Phospho-D-ribosyl)-ATP. 1-(5-Phospho-D-ribosyl)-ATP + Diphosphate <=> ATP + 5-Phospho-alpha-D-ribose 1-diphosphate (R01071, EC 2.4.2.17). Catalysed by ATP phosphoribosyltransferase: Mycch_3123.
Step 2: 1-(5-Phospho-D-ribosyl)-ATP => Phosphoribosyl-AMP. 1-(5-Phospho-D-ribosyl)-ATP + H2O <=> Phosphoribosyl-AMP + Diphosphate (R04035, EC 3.6.1.31). Catalysed by phosphoribosyl-ATP pyrophosphohydrolase: Mycch_3124.
Step 3: Phosphoribosyl-AMP => 5-(5-Phospho-D-ribosylaminoformimino)-1-(5-phosphoribosyl)-imidazole-4-carboxamide. Phosphoribosyl-AMP + H2O <=> 5-(5-Phospho-D-ribosylaminoformimino)-1-(5-phosphoribosyl)-imidazole-4-carboxamide (R04037, EC 3.5.4.19). Catalysed by phosphoribosyl-AMP cyclohydrolase: Mycch_2533.
Step 4: 5-(5-Phospho-D-ribosylaminoformimino)-1-(5-phosphoribosyl)-imidazole-4-carboxamide <=> N-(5'-Phospho-D-1'-ribulosylformimino)-5-amino-1-(5''-phospho-D-ribosyl)-4-imidazolecarboxamide (R04640, EC 5.3.1.16). Catalysed by phosphoribosyl isomerase A: Mycch_2530.
Step 5: N-(5'-Phospho-D-1'-ribulosylformimino)-5-amino-1-(5''-phospho-D-ribosyl)-4-imidazolecarboxamide => D-erythro-1-(Imidazol-4-yl)glycerol 3-phosphate. N-(5'-Phospho-D-1'-ribulosylformimino)-5-amino-1-(5''-phospho-D-ribosyl)-4-imidazolecarboxamide + L-Glutamine <=> D-erythro-1-(Imidazol-4-yl)glycerol 3-phosphate + 1-(5'-Phosphoribosyl)-5-amino-4-imidazolecarboxamide + L-Glutamate (R04558, EC 4.3.2.10). Catalysed by imidazole glycerol-phosphate synthase subunit HisF: Mycch_2532; imidazole glycerol-phosphate synthase subunit HisH: Mycch_2529.
Step 6: D-erythro-1-(Imidazol-4-yl)glycerol 3-phosphate => 3-(Imidazol-4-yl)-2-oxopropyl phosphate. D-erythro-1-(Imidazol-4-yl)glycerol 3-phosphate <=> 3-(Imidazol-4-yl)-2-oxopropyl phosphate + H2O (R03457, EC 4.2.1.19). Catalysed by imidazoleglycerol-phosphate dehydratase: Mycch_2528.
Step 7: 3-(Imidazol-4-yl)-2-oxopropyl phosphate => L-Histidinol phosphate. L-Histidinol phosphate + 2-Oxoglutarate <=> 3-(Imidazol-4-yl)-2-oxopropyl phosphate + L-Glutamate (R03243, EC 2.6.1.9). Catalysed by histidinol-phosphate aminotransferase: Mycch_0981, Mycch_2527, Mycch_4959.
Step 8: L-Histidinol phosphate => L-Histidinol. L-Histidinol phosphate + H2O <=> L-Histidinol + Orthophosphate (R03013, EC 3.1.3.15). Catalysed by histidinol-phosphatase: Mycch_1554.
Step 9: L-Histidinol => L-Histidinal. L-Histidinol + NAD+ <=> L-Histidinal + NADH + H+ (R03012, EC 1.1.1.23). Catalysed by histidinol dehydrogenase: Mycch_2526.
Step 10: L-Histidinal => L-Histidine. L-Histidinal + H2O + NAD+ <=> L-Histidine + NADH + H+ (R01163, EC 1.1.1.23). Catalysed by histidinol dehydrogenase: Mycch_2526.

[Shikimate pathway, phosphoenolpyruvate + erythrose-4P => chorismate (module M00022, complete in this genome)]
Step 1: Phosphoenolpyruvate + D-Erythrose 4-phosphate => 2-Dehydro-3-deoxy-D-arabino-heptonate 7-phosphate. Phosphoenolpyruvate + D-Erythrose 4-phosphate + H2O <=> 2-Dehydro-3-deoxy-D-arabino-heptonate 7-phosphate + Orthophosphate (R01826, EC 2.5.1.54). Catalysed by 3-deoxy-7-phosphoheptulonate synthase: Mycch_3180.
Step 2: 2-Dehydro-3-deoxy-D-arabino-heptonate 7-phosphate => 3-Dehydroquinate. 2-Dehydro-3-deoxy-D-arabino-heptonate 7-phosphate <=> 3-Dehydroquinate + Orthophosphate (R03083, EC 4.2.3.4). Catalysed by 3-dehydroquinate synthase: Mycch_2385.
Step 3: 3-Dehydroquinate => 3-Dehydroshikimate. 3-Dehydroquinate <=> 3-Dehydroshikimate + H2O (R03084, EC 4.2.1.10). Catalysed by 3-dehydroquinate dehydratase II: Mycch_1398.
Step 4: 3-Dehydroshikimate => Shikimate. Shikimate + NADP+ <=> 3-Dehydroshikimate + NADPH + H+ (R02413, EC 1.1.1.25). Catalysed by shikimate dehydrogenase: Mycch_4213.
Step 5: Shikimate => Shikimate 3-phosphate. ATP + Shikimate <=> ADP + Shikimate 3-phosphate (R02412, EC 2.7.1.71). Catalysed by shikimate kinase: Mycch_2384.
Step 6: Shikimate 3-phosphate => 5-O-(1-Carboxyvinyl)-3-phosphoshikimate. Phosphoenolpyruvate + Shikimate 3-phosphate <=> Orthophosphate + 5-O-(1-Carboxyvinyl)-3-phosphoshikimate (R03460, EC 2.5.1.19). Catalysed by 3-phosphoshikimate 1-carboxyvinyltransferase: Mycch_1383.
Step 7: 5-O-(1-Carboxyvinyl)-3-phosphoshikimate => Chorismate. 5-O-(1-Carboxyvinyl)-3-phosphoshikimate <=> Chorismate + Orthophosphate (R01714, EC 4.2.3.5). Catalysed by chorismate synthase: Mycch_2383.

[Glycolysis, core module involving three-carbon compounds (module M00002, complete in this genome)]
Step 1: Glycerone phosphate <=> D-Glyceraldehyde 3-phosphate. D-Glyceraldehyde 3-phosphate <=> Glycerone phosphate (R01015, EC 5.3.1.1). Catalysed by triosephosphate isomerase (TIM): Mycch_2430.
Step 2: D-Glyceraldehyde 3-phosphate <=> 3-Phospho-D-glyceroyl phosphate. D-Glyceraldehyde 3-phosphate + Orthophosphate + NAD+ <=> 3-Phospho-D-glyceroyl phosphate + NADH + H+ (R01061, EC 1.2.1.12). Catalysed by glyceraldehyde 3-phosphate dehydrogenase (phosphorylating): Mycch_2428.
Step 3: 3-Phospho-D-glyceroyl phosphate <=> 3-Phospho-D-glycerate. ATP + 3-Phospho-D-glycerate <=> ADP + 3-Phospho-D-glyceroyl phosphate (R01512, EC 2.7.2.3). Catalysed by phosphoglycerate kinase: Mycch_2429.
Step 4: 3-Phospho-D-glycerate <=> 2-Phospho-D-glycerate. 2-Phospho-D-glycerate <=> 3-Phospho-D-glycerate (R01518, EC 5.4.2.11). Catalysed by 2,3-bisphosphoglycerate-dependent phosphoglycerate mutase: Mycch_0602.
Step 5: 2-Phospho-D-glycerate <=> Phosphoenolpyruvate. 2-Phospho-D-glycerate <=> Phosphoenolpyruvate + H2O (R00658, EC 4.2.1.11). Catalysed by enolase 1/2/3: Mycch_4168.
Step 6: Phosphoenolpyruvate => Pyruvate. ATP + Pyruvate <=> ADP + Phosphoenolpyruvate (R00200, EC 2.7.1.40). Catalysed by pyruvate kinase: Mycch_2547.

[Threonine biosynthesis, aspartate => homoserine => threonine (module M00018, complete in this genome)]
Step 1: L-Aspartate => 4-Phospho-L-aspartate. Reaction R00480 (Mycch_4838), as in step 1 of module M00016.
Step 2: 4-Phospho-L-aspartate => L-Aspartate 4-semialdehyde. Reaction R02291 (Mycch_4837), as in step 2 of module M00016.
Step 3: L-Aspartate 4-semialdehyde => L-Homoserine. L-Homoserine + NAD+ <=> L-Aspartate 4-semialdehyde + NADH + H+ (R01773, EC 1.1.1.3). Catalysed by homoserine dehydrogenase: Mycch_3789. Alternatively: L-Homoserine + NADP+ <=> L-Aspartate 4-semialdehyde + NADPH + H+ (R01775, EC 1.1.1.3). Catalysed by homoserine dehydrogenase: Mycch_3789.
Step 4: L-Homoserine => O-Phospho-L-homoserine. ATP + L-Homoserine <=> ADP + O-Phospho-L-homoserine (R01771, EC 2.7.1.39). Catalysed by homoserine kinase: Mycch_3787.
Step 5: O-Phospho-L-homoserine => L-Threonine. O-Phospho-L-homoserine + H2O <=> L-Threonine + Orthophosphate (R01466, EC 4.2.3.1). Catalysed by threonine synthase: Mycch_3788.

[Ornithine biosynthesis, glutamate => ornithine (module M00028, complete in this genome)]
Step 1: L-Glutamate => N-Acetyl-L-glutamate. Acetyl-CoA + L-Glutamate <=> CoA + N-Acetyl-L-glutamate (R00259, EC 2.3.1.1). Catalysed by amino-acid N-acetyltransferase: Mycch_2093; glutamate N-acetyltransferase / amino-acid N-acetyltransferase: Mycch_2610; N-acetylglutamate synthase: Mycch_0506.
Step 2: N-Acetyl-L-glutamate => N-Acetyl-L-glutamate 5-phosphate. ATP + N-Acetyl-L-glutamate <=> ADP + N-Acetyl-L-glutamate 5-phosphate (R02649, EC 2.7.2.8). Catalysed by acetylglutamate kinase: Mycch_2611.
Step 3: N-Acetyl-L-glutamate 5-phosphate => N-Acetyl-L-glutamate 5-semialdehyde. N-Acetyl-L-glutamate 5-semialdehyde + Orthophosphate + NADP+ <=> N-Acetyl-L-glutamate 5-phosphate + NADPH + H+ (R03443, EC 1.2.1.38). Catalysed by N-acetyl-gamma-glutamyl-phosphate reductase: Mycch_2609.
Step 4: N-Acetyl-L-glutamate 5-semialdehyde => N-Acetylornithine. N-Acetylornithine + 2-Oxoglutarate <=> N-Acetyl-L-glutamate 5-semialdehyde + L-Glutamate (R02283, EC 2.6.1.11). Catalysed by acetylornithine/N-succinyldiaminopimelate aminotransferase: Mycch_2612.
Step 5: N-Acetylornithine => L-Ornithine. N-Acetylornithine + L-Glutamate <=> L-Ornithine + N-Acetyl-L-glutamate (R02282, EC 2.3.1.35). Catalysed by glutamate N-acetyltransferase / amino-acid N-acetyltransferase: Mycch_2610.

[Pentose phosphate pathway, non-oxidative phase, fructose-6P => ribose-5P (module M00007, complete in this genome)]
Step 1: D-Fructose 6-phosphate + D-Glyceraldehyde 3-phosphate <=> D-Erythrose 4-phosphate + D-Xylulose 5-phosphate (R01067, EC 2.2.1.1). Catalysed by transketolase: Mycch_2442.
Step 2: D-Erythrose 4-phosphate + D-Fructose 6-phosphate <=> Sedoheptulose 7-phosphate + D-Glyceraldehyde 3-phosphate. Sedoheptulose 7-phosphate + D-Glyceraldehyde 3-phosphate <=> D-Erythrose 4-phosphate + D-Fructose 6-phosphate (R08575, EC 2.2.1.2). Catalysed by transaldolase: Mycch_2441.
Step 3: Sedoheptulose 7-phosphate + D-Glyceraldehyde 3-phosphate <=> D-Ribose 5-phosphate + D-Xylulose 5-phosphate (R01641, EC 2.2.1.1). Catalysed by transketolase: Mycch_2442.
Step 4: D-Xylulose 5-phosphate <=> D-Ribulose 5-phosphate. D-Ribulose 5-phosphate <=> D-Xylulose 5-phosphate (R01529, EC 5.1.3.1). Catalysed by ribulose-phosphate 3-epimerase: Mycch_2413.
Step 5: D-Ribulose 5-phosphate <=> D-Ribose 5-phosphate. D-Ribose 5-phosphate <=> D-Ribulose 5-phosphate (R01056, EC 5.3.1.6). Catalysed by ribose 5-phosphate isomerase B: Mycch_3016, Mycch_3487.

[Serine biosynthesis, glycerate-3P => serine (module M00020, complete in this genome)]
Step 1: 3-Phospho-D-glycerate <=> 3-Phosphonooxypyruvate. 3-Phospho-D-glycerate + NAD+ <=> 3-Phosphonooxypyruvate + NADH + H+ (R01513, EC 1.1.1.95). Catalysed by D-3-phosphoglycerate dehydrogenase / 2-oxoglutarate reductase: Mycch_1844.
Step 2: 3-Phosphonooxypyruvate <=> O-Phospho-L-serine. O-Phospho-L-serine + 2-Oxoglutarate <=> 3-Phosphonooxypyruvate + L-Glutamate (R04173, EC 2.6.1.52). Catalysed by phosphoserine aminotransferase: Mycch_4408.
Step 3: O-Phospho-L-serine => L-Serine. O-Phospho-L-serine + H2O <=> L-Serine + Orthophosphate (R00582, EC 3.1.3.3). Catalysed by phosphoserine phosphatase: Mycch_1801.

[Citrate cycle, first carbon oxidation, oxaloacetate => 2-oxoglutarate (module M00010, complete in this genome)]
Step 1: Oxaloacetate + Acetyl-CoA => Citrate. Citrate + CoA <=> Acetyl-CoA + H2O + Oxaloacetate (R00351, EC 2.3.3.1). Catalysed by citrate synthase: Mycch_4398, Mycch_4402.
Step 2: Citrate => Isocitrate. Citrate <=> cis-Aconitate + H2O (R01325, EC 4.2.1.3). Catalysed by aconitate hydratase A / 2-methylisocitrate dehydratase: Mycch_2464. Then: Isocitrate <=> cis-Aconitate + H2O (R01900, EC 4.2.1.3). Catalysed by aconitate hydratase A / 2-methylisocitrate dehydratase: Mycch_2464. Alternatively: Citrate <=> Isocitrate (R01324, EC 4.2.1.3). Catalysed by aconitate hydratase A / 2-methylisocitrate dehydratase: Mycch_2464.
Step 3: Isocitrate => 2-Oxoglutarate. Isocitrate + NADP+ <=> Oxalosuccinate + NADPH + H+ (R01899, EC 1.1.1.42). Catalysed by isocitrate dehydrogenase: Mycch_2697. Then: Oxalosuccinate <=> 2-Oxoglutarate + CO2 (R00268, EC 1.1.1.42). Catalysed by isocitrate dehydrogenase: Mycch_2697. Alternatively: Isocitrate + NADP+ <=> 2-Oxoglutarate + CO2 + NADPH + H+ (R00267, EC 1.1.1.42). Catalysed by isocitrate dehydrogenase: Mycch_2697.

[Proline biosynthesis, glutamate => proline (module M00015, complete in this genome)]
Step 1: L-Glutamate => L-Glutamyl 5-phosphate. ATP + L-Glutamate <=> ADP + L-Glutamyl 5-phosphate (R00239, EC 2.7.2.11). Catalysed by glutamate 5-kinase: Mycch_3432.
Step 2: L-Glutamyl 5-phosphate => L-Glutamate 5-semialdehyde. L-Glutamate 5-semialdehyde + Orthophosphate + NADP+ <=> L-Glutamyl 5-phosphate + NADPH + H+ (R03313, EC 1.2.1.41). Catalysed by glutamate-5-semialdehyde dehydrogenase: Mycch_3422.
Step 3: L-Glutamate 5-semialdehyde => (S)-1-Pyrroline-5-carboxylate. L-Glutamate 5-semialdehyde <=> (S)-1-Pyrroline-5-carboxylate + H2O (R03314). Non-enzymatic.
Step 4: (S)-1-Pyrroline-5-carboxylate => L-Proline. L-Proline + NADP+ <=> (S)-1-Pyrroline-5-carboxylate + NADPH + H+ (R01251, EC 1.5.1.2). Catalysed by pyrroline-5-carboxylate reductase: Mycch_0611.

[Arginine biosynthesis, ornithine => arginine (module M00844, complete in this genome)]
Step 1: Carbamoyl phosphate + L-Ornithine => L-Citrulline. Carbamoyl phosphate + L-Ornithine <=> Orthophosphate + L-Citrulline (R01398, EC 2.1.3.3). Catalysed by ornithine carbamoyltransferase: Mycch_2613.
Step 2: L-Citrulline + L-Aspartate => N-(L-Arginino)succinate. ATP + L-Citrulline + L-Aspartate <=> AMP + Diphosphate + N-(L-Arginino)succinate (R01954, EC 6.3.4.5). Catalysed by argininosuccinate synthase: Mycch_2615.
Step 3: N-(L-Arginino)succinate => L-Arginine + Fumarate. N-(L-Arginino)succinate <=> Fumarate + L-Arginine (R01086, EC 4.3.2.1). Catalysed by argininosuccinate lyase: Mycch_2616, Mycch_5448, Mycch_5962.

[Cysteine biosynthesis, homocysteine + serine => cysteine (module M00338, complete in this genome)]
Step 1: L-Serine + L-Homocysteine => L-Cystathionine. L-Serine + L-Homocysteine <=> L-Cystathionine + H2O (R01290, EC 4.2.1.22). Catalysed by cystathionine beta-synthase: Mycch_4087.
Step 2: L-Cystathionine => L-Cysteine. L-Cystathionine + H2O <=> L-Cysteine + Ammonia + 2-Oxobutanoate (R01001, EC 4.4.1.1). Catalysed by cystathionine gamma-lyase: Mycch_1860.

[Methionine biosynthesis, aspartate => homoserine => methionine (module M00017, partly present)]
Step 1: L-Aspartate => 4-Phospho-L-aspartate. Reaction R00480 (Mycch_4838), as in step 1 of module M00016.
Step 2: 4-Phospho-L-aspartate => L-Aspartate 4-semialdehyde. Reaction R02291 (Mycch_4837), as in step 2 of module M00016.
Step 3: L-Aspartate 4-semialdehyde => L-Homoserine. Reaction R01773 (Mycch_3789), as in step 3 of module M00018. Alternatively: Reaction R01775 (Mycch_3789), as in step 3 of module M00018.
Step 4: L-Homoserine => O-Succinyl-L-homoserine. Succinyl-CoA + L-Homoserine <=> CoA + O-Succinyl-L-homoserine (R01777, EC 2.3.1.46). Catalysed by homoserine O-acetyltransferase/O-succinyltransferase: Mycch_1158.
Step 5: O-Succinyl-L-homoserine => L-Cystathionine. O-Succinyl-L-homoserine + L-Cysteine <=> L-Cystathionine + Succinate (R03260, EC 2.5.1.48). Catalysed by cystathionine gamma-synthase: Mycch_4083.
Step 6: From the product of step 3: L-Homoserine => O-Phospho-L-homoserine. Reaction R01771 (Mycch_3787), as in step 4 of module M00018.
Step 7: O-Phospho-L-homoserine => L-Cystathionine. Reaction R13363. No gene is listed for this step.
Step 8: L-Cystathionine => L-Homocysteine. Reaction R01286. No gene is listed for this step.
Step 9: L-Homocysteine => L-Methionine. 5-Methyltetrahydrofolate + L-Homocysteine <=> Tetrahydrofolate + L-Methionine (R00946, EC 2.1.1.13). Catalysed by 5-methyltetrahydrofolate--homocysteine methyltransferase: Mycch_3127.

[Tryptophan biosynthesis, chorismate => tryptophan (module M00023, partly present)]
Step 1: Chorismate => Anthranilate. Chorismate + Ammonia <=> Anthranilate + Pyruvate + H2O (R00985, EC 4.1.3.27). Catalysed by anthranilate synthase component I: Mycch_2536. Alternatively: Chorismate + L-Glutamine <=> Anthranilate + Pyruvate + L-Glutamate (R00986, EC 4.1.3.27). Catalysed by anthranilate synthase component I: Mycch_2536.
Step 2: Anthranilate => N-(5-Phospho-D-ribosyl)anthranilate. N-(5-Phospho-D-ribosyl)anthranilate + Diphosphate <=> Anthranilate + 5-Phospho-alpha-D-ribose 1-diphosphate (R01073, EC 2.4.2.18). Catalysed by anthranilate phosphoribosyltransferase: Mycch_3195.
Step 3: N-(5-Phospho-D-ribosyl)anthranilate <=> 1-(2-Carboxyphenylamino)-1-deoxy-D-ribulose 5-phosphate (R03509, EC 5.3.1.24). Catalysed by phosphoribosyl isomerase A: Mycch_2530.
Step 4: 1-(2-Carboxyphenylamino)-1-deoxy-D-ribulose 5-phosphate => Indoleglycerol phosphate. 1-(2-Carboxyphenylamino)-1-deoxy-D-ribulose 5-phosphate <=> Indoleglycerol phosphate + CO2 + H2O (R03508, EC 4.1.1.48). Catalysed by indole-3-glycerol phosphate synthase: Mycch_2538.
Step 5: Indoleglycerol phosphate => L-Tryptophan. L-Serine + Indoleglycerol phosphate <=> L-Tryptophan + D-Glyceraldehyde 3-phosphate + H2O (R02722, EC 4.2.1.20). Catalysed by tryptophan synthase alpha chain: Mycch_2540; tryptophan synthase beta chain: Mycch_2539.

[Phenylalanine biosynthesis, chorismate => phenylpyruvate => phenylalanine (module M00024, partly present)]
Step 1: Chorismate <=> Prephenate (R01715, EC 5.4.99.5). Catalysed by chorismate mutase: Mycch_4270, Mycch_4448.
Step 2: Prephenate => Phenylpyruvate. Prephenate <=> Phenylpyruvate + H2O + CO2 (R01373, EC 4.2.1.51). Catalysed by prephenate dehydratase: Mycch_5012.
Step 3: Phenylpyruvate => L-Phenylalanine. L-Phenylalanine + 2-Oxoglutarate <=> Phenylpyruvate + L-Glutamate (R00694, EC 2.6.1.9). Catalysed by histidinol-phosphate aminotransferase: Mycch_0981, Mycch_2527, Mycch_4959.

[Tyrosine biosynthesis, chorismate => HPP => tyrosine (module M00025, partly present)]
Step 1: Chorismate => Prephenate. Reaction R01715 (Mycch_4270, Mycch_4448), as in step 1 of module M00024.
Step 2: Prephenate => 3-(4-Hydroxyphenyl)pyruvate. Prephenate + NAD+ <=> 3-(4-Hydroxyphenyl)pyruvate + CO2 + NADH + H+ (R01728, EC 1.3.1.12). Catalysed by prephenate dehydrogenase: Mycch_4933.
Step 3: 3-(4-Hydroxyphenyl)pyruvate => L-Tyrosine. L-Tyrosine + 2-Oxoglutarate <=> 3-(4-Hydroxyphenyl)pyruvate + L-Glutamate (R00734, EC 2.6.1.9). Catalysed by histidinol-phosphate aminotransferase: Mycch_0981, Mycch_2527, Mycch_4959.

[Isoleucine biosynthesis, pyruvate => 2-oxobutanoate (module M00535, partly present)]
Step 1: Pyruvate => (R)-2-Methylmalate. Reaction R07399. No gene is listed for this step.
Step 2: (R)-2-Methylmalate => 2-Methylmaleate. (R)-2-Methylmalate <=> 2-Methylmaleate + H2O (R03896, EC 4.2.1.35). Catalysed by 3-isopropylmalate/(R)-2-methylmalate dehydratase large subunit: Mycch_1853; 3-isopropylmalate/(R)-2-methylmalate dehydratase small subunit: Mycch_1854.
Step 3: 2-Methylmaleate => D-erythro-3-Methylmalate. 2-Methylmaleate + H2O <=> D-erythro-3-Methylmalate (R03898, EC 4.2.1.35). Catalysed by 3-isopropylmalate/(R)-2-methylmalate dehydratase large subunit: Mycch_1853; 3-isopropylmalate/(R)-2-methylmalate dehydratase small subunit: Mycch_1854.
Step 4: D-erythro-3-Methylmalate => 2-Oxobutanoate. 2-Oxobutanoate + CO2 + NADH + H+ <=> D-erythro-3-Methylmalate + NAD+ (R00994, EC 1.1.1.85). Catalysed by 3-isopropylmalate dehydrogenase: Mycch_1845.

[Formaldehyde assimilation, ribulose monophosphate pathway (module M00345, partly present)]
Step 1: D-Ribulose 5-phosphate + Formaldehyde <=> D-arabino-Hex-3-ulose 6-phosphate. Reaction R05338. No gene is listed for this step.
Step 2: D-arabino-Hex-3-ulose 6-phosphate <=> D-Fructose 6-phosphate. Reaction R05339. No gene is listed for this step.
Step 3: D-Fructose 6-phosphate <=> D-Fructose 1,6-bisphosphate. ATP + D-Fructose 6-phosphate <=> ADP + D-Fructose 1,6-bisphosphate (R00756, EC 2.7.1.11). Catalysed by 6-phosphofructokinase 2: Mycch_1504; ATP-dependent phosphofructokinase / diphosphate-dependent phosphofructokinase: Mycch_1833.
Step 4: D-Fructose 1,6-bisphosphate <=> D-Glyceraldehyde 3-phosphate. D-Fructose 1,6-bisphosphate <=> Glycerone phosphate + D-Glyceraldehyde 3-phosphate (R01068, EC 4.1.2.13). Catalysed by fructose-bisphosphate aldolase, class I: Mycch_2588; fructose-bisphosphate aldolase, class II: Mycch_0434.

[Further reactions]
  L-Threonine => 2-Oxobutanoate. L-Threonine <=> 2-Oxobutanoate + Ammonia (R00996, EC 4.3.1.19). Catalysed by threonine dehydratase: Mycch_2505, Mycch_2860.
  L-Methionine => S-Adenosyl-L-methionine. Orthophosphate + Diphosphate + S-Adenosyl-L-methionine <=> ATP + L-Methionine + H2O (R00177, EC 2.5.1.6). Catalysed by S-adenosylmethionine synthetase: Mycch_2405.
  L-Arogenate => L-Phenylalanine. L-Arogenate <=> L-Phenylalanine + H2O + CO2 (R00691, EC 4.2.1.51). Catalysed by prephenate dehydratase: Mycch_5012.
  D-Ribose 5-phosphate => 5-Phospho-alpha-D-ribose 1-diphosphate. ATP + D-Ribose 5-phosphate <=> AMP + 5-Phospho-alpha-D-ribose 1-diphosphate (R01049, EC 2.7.6.1). Catalysed by ribose-phosphate pyrophosphokinase: Mycch_3261, Mycch_4182.
  L-Aspartate 4-semialdehyde => L-2,4-Diaminobutanoate. L-Glutamate + L-Aspartate 4-semialdehyde <=> 2-Oxoglutarate + L-2,4-Diaminobutanoate (R06977, EC 2.6.1.76). Catalysed by diaminobutyrate-2-oxoglutarate transaminase: Mycch_2333.
  Pyruvate => Oxaloacetate. ATP + Pyruvate + HCO3- <=> ADP + Orthophosphate + Oxaloacetate (R00344, EC 6.4.1.1). Catalysed by pyruvate carboxylase: Mycch_1891, Mycch_5983.
  3-Methyl-2-oxobutanoic acid => alpha-Isopropylmalate. alpha-Isopropylmalate + CoA <=> Acetyl-CoA + 3-Methyl-2-oxobutanoic acid + H2O (R01213, EC 2.3.3.13). Catalysed by 2-isopropylmalate synthase: Mycch_4850.
  alpha-Isopropylmalate => (2R,3S)-3-Isopropylmalate. (2R,3S)-3-Isopropylmalate <=> alpha-Isopropylmalate (R10170, EC 4.2.1.33). Catalysed by 3-isopropylmalate/(R)-2-methylmalate dehydratase large subunit: Mycch_1853; 3-isopropylmalate/(R)-2-methylmalate dehydratase small subunit: Mycch_1854.
  (2R,3S)-3-Isopropylmalate => 4-Methyl-2-oxopentanoate. (2R,3S)-3-Isopropylmalate + NAD+ <=> 4-Methyl-2-oxopentanoate + CO2 + NADH + H+ (R10052, EC 1.1.1.85). Catalysed by 3-isopropylmalate dehydrogenase: Mycch_1845.
  L-Aspartate => L-Asparagine. ATP + L-Aspartate + L-Glutamine + H2O <=> AMP + Diphosphate + L-Asparagine + L-Glutamate (R00578, EC 6.3.5.4). Catalysed by asparagine synthase (glutamine-hydrolysing): Mycch_2017, Mycch_3204, Mycch_4354.
  L-Glutamate => L-Glutamine. ATP + L-Glutamate + Ammonia <=> ADP + Orthophosphate + L-Glutamine (R00253, EC 6.3.1.2). Catalysed by glutamine synthetase: Mycch_0036, Mycch_2019, Mycch_2843, Mycch_3226, Mycch_3234, Mycch_4844.
  L-Glutamine => L-Glutamate. 2 L-Glutamate + NADP+ <=> L-Glutamine + 2-Oxoglutarate + NADPH + H+ (R00114, EC 1.4.1.13). Catalysed by glutamate synthase (NADPH) large chain: Mycch_2545, Mycch_5044; glutamate synthase (NADPH) small chain: Mycch_2546, Mycch_5043.
  L-Threonine <=> Glycine. L-Threonine <=> Glycine + Acetaldehyde (R00751, EC 4.1.2.48). Catalysed by threonine aldolase: Mycch_5161.
  Glycine <=> L-Serine. 5,10-Methylenetetrahydrofolate + Glycine + H2O <=> Tetrahydrofolate + L-Serine (R00945, EC 2.1.2.1). Catalysed by glycine hydroxymethyltransferase: Mycch_4068.
  L-Serine => Pyruvate. L-Serine <=> Pyruvate + Ammonia (R00220, EC 4.3.1.17, 4.3.1.19). Catalysed by L-serine dehydratase: Mycch_0012; threonine dehydratase: Mycch_2505, Mycch_2860.
  2-Oxoglutarate <=> L-Glutamate. L-Alanine + 2-Oxoglutarate <=> Pyruvate + L-Glutamate (R00258, EC 2.6.1.2). Catalysed by alanine-synthesizing transaminase: Mycch_0394.
  (S)-1-Pyrroline-5-carboxylate => L-Proline. L-Proline + NAD+ <=> (S)-1-Pyrroline-5-carboxylate + NADH + H+ (R01248, EC 1.5.1.2). Catalysed by pyrroline-5-carboxylate reductase: Mycch_0611.
  L-Histidinol => L-Histidine. L-Histidinol + 2 NAD+ + H2O <=> L-Histidine + 2 NADH + 2 H+ (R01158, EC 1.1.1.23). Catalysed by histidinol dehydrogenase: Mycch_2526.
  L-Leucine <=> 4-Methyl-2-oxopentanoate. L-Leucine + 2-Oxoglutarate <=> 4-Methyl-2-oxopentanoate + L-Glutamate (R01090, EC 2.6.1.42). Catalysed by branched-chain amino acid aminotransferase: Mycch_3213, Mycch_3920.

[Modules complete in this genome]
  Valine/isoleucine biosynthesis, pyruvate => valine / 2-oxobutanoate => isoleucine (M00019)
  Serine biosynthesis, glycerate-3P => serine (M00020)
  Shikimate pathway, phosphoenolpyruvate + erythrose-4P => chorismate (M00022)
  Histidine biosynthesis, PRPP => histidine (M00026)
  Ornithine biosynthesis, glutamate => ornithine (M00028)
  Ectoine biosynthesis, aspartate => ectoine (M00033)
  Cysteine biosynthesis, homocysteine + serine => cysteine (M00338)
  Citrate cycle, first carbon oxidation, oxaloacetate => 2-oxoglutarate (M00010)
  Glycolysis, core module involving three-carbon compounds (M00002)
  PRPP biosynthesis, ribose-5P => PRPP (M00005)
  Pentose phosphate pathway, non-oxidative phase, fructose-6P => ribose-5P (M00007)
  Proline biosynthesis, glutamate => proline (M00015)
  Lysine biosynthesis, succinyl-DAP pathway, aspartate => lysine (M00016)
  Threonine biosynthesis, aspartate => homoserine => threonine (M00018)
  Isoleucine biosynthesis, threonine => 2-oxobutanoate => isoleucine (M00570)
  Leucine biosynthesis, 2-oxoisovalerate => 2-oxoisocaproate (M00432)
  Arginine biosynthesis, ornithine => arginine (M00844)
